Pathway: Fatty acid biosynthesis - Nocardia farcinica NCTC11134
KEGG pathway nfr00061
Organism: Nocardia farcinica NCTC11134 (Prokaryotes > Bacteria > Actinomycetota > Nocardia)
Derived from the reference map by orthology, which does not show that the pathway is active here.
Only part of this genome's gene assignments is listed here.
Class: Metabolism > Lipid metabolism

Fatty acid biosynthesis, elongation (module M00083, complete in this genome):
1. Acetyl-[acyl-carrier protein] + Malonyl-[acyl-carrier protein] => Acetoacetyl-[acp]. Acetyl-[acyl-carrier protein] + Malonyl-[acyl-carrier protein] <=> Acetoacetyl-[acp] + CO2 + Acyl-carrier protein (R04355, EC 2.3.1.179, 2.3.1.-). Catalysed by 3-oxoacyl-[acyl-carrier-protein] synthase II: fabF (ERS450000_02203), ppsC_1 (ERS450000_02789); fatty acid synthase, bacteria type: kasA_2 (ERS450000_02852).
2. Acetoacetyl-[acp] <=> (3R)-3-Hydroxybutanoyl-[acyl-carrier protein]. (3R)-3-Hydroxybutanoyl-[acyl-carrier protein] + NADP+ <=> Acetoacetyl-[acp] + NADPH + H+ (R04533, EC 1.1.1.100, 2.3.1.-). Catalysed by 3-oxoacyl-[acyl-carrier protein] reductase: fabG_1 (ERS450000_00132), fabG_3 (ERS450000_00627), fabG_5 (ERS450000_00637), fabG_11 (ERS450000_01242), fabG_13 (ERS450000_01504), fabG_16 (ERS450000_01739), fabG_25 (ERS450000_04401), fabG_27 (ERS450000_05582); fatty acid synthase, bacteria type: kasA_2.
3. (3R)-3-Hydroxybutanoyl-[acyl-carrier protein] <=> But-2-enoyl-[acyl-carrier protein]. (3R)-3-Hydroxybutanoyl-[acyl-carrier protein] <=> But-2-enoyl-[acyl-carrier protein] + H2O (R04428, EC 2.3.1.-). Catalysed by fatty acid synthase, bacteria type: kasA_2.
4. But-2-enoyl-[acyl-carrier protein] <=> Butyryl-[acp]. Butyryl-[acp] + NAD+ <=> But-2-enoyl-[acyl-carrier protein] + NADH + H+ (R04429, EC 2.3.1.-). Catalysed by fatty acid synthase, bacteria type: kasA_2.
5. Butyryl-[acp] + Malonyl-[acyl-carrier protein] => 3-Oxohexanoyl-[acp]. Butyryl-[acp] + Malonyl-[acyl-carrier protein] <=> 3-Oxohexanoyl-[acp] + CO2 + Acyl-carrier protein (R04952, EC 2.3.1.179, 2.3.1.-). Catalysed by 3-oxoacyl-[acyl-carrier-protein] synthase II: fabF, ppsC_1; fatty acid synthase, bacteria type: kasA_2.
6. 3-Oxohexanoyl-[acp] <=> (3R)-3-Hydroxyhexanoyl-[acyl-carrier protein]. (3R)-3-Hydroxyhexanoyl-[acyl-carrier protein] + NADP+ <=> 3-Oxohexanoyl-[acp] + NADPH + H+ (R04953, EC 1.1.1.100, 2.3.1.-). Catalysed by 3-oxoacyl-[acyl-carrier protein] reductase: fabG_1, fabG_3, fabG_5, fabG_11, fabG_13, fabG_16, fabG_25, fabG_27; fatty acid synthase, bacteria type: kasA_2.
7. (3R)-3-Hydroxyhexanoyl-[acyl-carrier protein] <=> trans-Hex-2-enoyl-[acp]. (3R)-3-Hydroxyhexanoyl-[acyl-carrier protein] <=> trans-Hex-2-enoyl-[acp] + H2O (R04954, EC 2.3.1.-). Catalysed by fatty acid synthase, bacteria type: kasA_2.
8. trans-Hex-2-enoyl-[acp] <=> Hexanoyl-[acp]. Hexanoyl-[acp] + NAD+ <=> trans-Hex-2-enoyl-[acp] + NADH + H+ (R04955, EC 2.3.1.-). Catalysed by fatty acid synthase, bacteria type: kasA_2.
9. Hexanoyl-[acp] + Malonyl-[acyl-carrier protein] => 3-Oxooctanoyl-[acp]. Hexanoyl-[acp] + Malonyl-[acyl-carrier protein] <=> 3-Oxooctanoyl-[acp] + CO2 + Acyl-carrier protein (R04957, EC 2.3.1.179, 2.3.1.-). Catalysed by 3-oxoacyl-[acyl-carrier-protein] synthase II: fabF, ppsC_1; fatty acid synthase, bacteria type: kasA_2.
10. 3-Oxooctanoyl-[acp] <=> (3R)-3-Hydroxyoctanoyl-[acyl-carrier protein]. (3R)-3-Hydroxyoctanoyl-[acyl-carrier protein] + NADP+ <=> 3-Oxooctanoyl-[acp] + NADPH + H+ (R04536, EC 1.1.1.100, 2.3.1.-). Catalysed by 3-oxoacyl-[acyl-carrier protein] reductase: fabG_1, fabG_3, fabG_5, fabG_11, fabG_13, fabG_16, fabG_25, fabG_27; fatty acid synthase, bacteria type: kasA_2.
11. (3R)-3-Hydroxyoctanoyl-[acyl-carrier protein] <=> trans-Oct-2-enoyl-[acp]. (3R)-3-Hydroxyoctanoyl-[acyl-carrier protein] <=> trans-Oct-2-enoyl-[acp] + H2O (R04537, EC 2.3.1.-). Catalysed by fatty acid synthase, bacteria type: kasA_2.
12. trans-Oct-2-enoyl-[acp] <=> Octanoyl-[acp]. Octanoyl-[acp] + NAD+ <=> trans-Oct-2-enoyl-[acp] + NADH + H+ (R04958, EC 2.3.1.-). Catalysed by fatty acid synthase, bacteria type: kasA_2.
13. Octanoyl-[acp] + Malonyl-[acyl-carrier protein] => 3-Oxodecanoyl-[acp]. Octanoyl-[acp] + Malonyl-[acyl-carrier protein] <=> 3-Oxodecanoyl-[acp] + CO2 + Acyl-carrier protein (R04960, EC 2.3.1.179, 2.3.1.-). Catalysed by 3-oxoacyl-[acyl-carrier-protein] synthase II: fabF, ppsC_1; fatty acid synthase, bacteria type: kasA_2.
14. 3-Oxodecanoyl-[acp] <=> (3R)-3-Hydroxydecanoyl-[acyl-carrier protein]. (3R)-3-Hydroxydecanoyl-[acyl-carrier protein] + NADP+ <=> 3-Oxodecanoyl-[acp] + NADPH (R04534, EC 1.1.1.100, 2.3.1.-). Catalysed by 3-oxoacyl-[acyl-carrier protein] reductase: fabG_1, fabG_3, fabG_5, fabG_11, fabG_13, fabG_16, fabG_25, fabG_27; fatty acid synthase, bacteria type: kasA_2.
15. (3R)-3-Hydroxydecanoyl-[acyl-carrier protein] <=> trans-Dec-2-enoyl-[acp]. (3R)-3-Hydroxydecanoyl-[acyl-carrier protein] <=> trans-Dec-2-enoyl-[acp] + H2O (R04535, EC 2.3.1.-). Catalysed by fatty acid synthase, bacteria type: kasA_2.
16. trans-Dec-2-enoyl-[acp] <=> Decanoyl-[acp]. Decanoyl-[acp] + NAD+ <=> trans-Dec-2-enoyl-[acp] + NADH + H+ (R04961, EC 2.3.1.-). Catalysed by fatty acid synthase, bacteria type: kasA_2.
17. Decanoyl-[acp] + Malonyl-[acyl-carrier protein] => 3-Oxododecanoyl-[acp]. Decanoyl-[acp] + Malonyl-[acyl-carrier protein] <=> 3-Oxododecanoyl-[acp] + CO2 + Acyl-carrier protein (R04963, EC 2.3.1.179, 2.3.1.-). Catalysed by 3-oxoacyl-[acyl-carrier-protein] synthase II: fabF, ppsC_1; fatty acid synthase, bacteria type: kasA_2.
18. 3-Oxododecanoyl-[acp] <=> (3R)-3-Hydroxydodecanoyl-[acyl-carrier protein]. (3R)-3-Hydroxydodecanoyl-[acyl-carrier protein] + NADP+ <=> 3-Oxododecanoyl-[acp] + NADPH + H+ (R04964, EC 1.1.1.100, 2.3.1.-). Catalysed by 3-oxoacyl-[acyl-carrier protein] reductase: fabG_1, fabG_3, fabG_5, fabG_11, fabG_13, fabG_16, fabG_25, fabG_27; fatty acid synthase, bacteria type: kasA_2.
19. (3R)-3-Hydroxydodecanoyl-[acyl-carrier protein] <=> trans-Dodec-2-enoyl-[acp]. (3R)-3-Hydroxydodecanoyl-[acyl-carrier protein] <=> trans-Dodec-2-enoyl-[acp] + H2O (R04965, EC 2.3.1.-). Catalysed by fatty acid synthase, bacteria type: kasA_2.
20. trans-Dodec-2-enoyl-[acp] <=> Dodecanoyl-[acyl-carrier protein]. Dodecanoyl-[acyl-carrier protein] + NAD+ <=> trans-Dodec-2-enoyl-[acp] + NADH + H+ (R04724, EC 2.3.1.-). Catalysed by fatty acid synthase, bacteria type: kasA_2.
21. Dodecanoyl-[acyl-carrier protein] + Malonyl-[acyl-carrier protein] => 3-Oxotetradecanoyl-[acp]. Dodecanoyl-[acyl-carrier protein] + Malonyl-[acyl-carrier protein] <=> 3-Oxotetradecanoyl-[acp] + CO2 + Acyl-carrier protein (R04726, EC 2.3.1.179, 2.3.1.-). Catalysed by 3-oxoacyl-[acyl-carrier-protein] synthase II: fabF, ppsC_1; fatty acid synthase, bacteria type: kasA_2.
22. 3-Oxotetradecanoyl-[acp] <=> (3R)-3-Hydroxytetradecanoyl-[acyl-carrier protein]. (3R)-3-Hydroxytetradecanoyl-[acyl-carrier protein] + NADP+ <=> 3-Oxotetradecanoyl-[acp] + NADPH + H+ (R04566, EC 1.1.1.100, 2.3.1.-). Catalysed by 3-oxoacyl-[acyl-carrier protein] reductase: fabG_1, fabG_3, fabG_5, fabG_11, fabG_13, fabG_16, fabG_25, fabG_27; fatty acid synthase, bacteria type: kasA_2.
23. (3R)-3-Hydroxytetradecanoyl-[acyl-carrier protein] <=> trans-Tetradec-2-enoyl-[acp]. (3R)-3-Hydroxytetradecanoyl-[acyl-carrier protein] <=> trans-Tetradec-2-enoyl-[acp] + H2O (R04568, EC 2.3.1.-). Catalysed by fatty acid synthase, bacteria type: kasA_2.
24. trans-Tetradec-2-enoyl-[acp] <=> Tetradecanoyl-[acp]. Tetradecanoyl-[acp] + NAD+ <=> trans-Tetradec-2-enoyl-[acp] + NADH + H+ (R04966, EC 2.3.1.-). Catalysed by fatty acid synthase, bacteria type: kasA_2.
25. Tetradecanoyl-[acp] + Malonyl-[acyl-carrier protein] => 3-Oxohexadecanoyl-[acp]. Tetradecanoyl-[acp] + Malonyl-[acyl-carrier protein] <=> 3-Oxohexadecanoyl-[acp] + CO2 + Acyl-carrier protein (R04968, EC 2.3.1.179, 2.3.1.-). Catalysed by 3-oxoacyl-[acyl-carrier-protein] synthase II: fabF, ppsC_1; fatty acid synthase, bacteria type: kasA_2.
26. 3-Oxohexadecanoyl-[acp] <=> (3R)-3-Hydroxypalmitoyl-[acyl-carrier protein]. (3R)-3-Hydroxypalmitoyl-[acyl-carrier protein] + NADP+ <=> 3-Oxohexadecanoyl-[acp] + NADPH + H+ (R04543, EC 1.1.1.100, 2.3.1.-). Catalysed by 3-oxoacyl-[acyl-carrier protein] reductase: fabG_1, fabG_3, fabG_5, fabG_11, fabG_13, fabG_16, fabG_25, fabG_27; fatty acid synthase, bacteria type: kasA_2.
27. (3R)-3-Hydroxypalmitoyl-[acyl-carrier protein] <=> trans-Hexadec-2-enoyl-[acp]. (3R)-3-Hydroxypalmitoyl-[acyl-carrier protein] <=> trans-Hexadec-2-enoyl-[acp] + H2O (R04544, EC 2.3.1.-). Catalysed by fatty acid synthase, bacteria type: kasA_2.
28. trans-Hexadec-2-enoyl-[acp] <=> Hexadecanoyl-[acp]. Hexadecanoyl-[acp] + NAD+ <=> trans-Hexadec-2-enoyl-[acp] + NADH + H+ (R04969, EC 2.3.1.-). Catalysed by fatty acid synthase, bacteria type: kasA_2.

Fatty acid biosynthesis, initiation (module M00082, complete in this genome):
1. Acetyl-CoA <=> Malonyl-CoA. ATP + Acetyl-CoA + HCO3- <=> ADP + Orthophosphate + Malonyl-CoA (R00742, EC 6.4.1.2). Catalysed by acetyl-CoA carboxylase, biotin carboxylase subunit: accC_1 (ERS450000_00321); acetyl-CoA carboxylase biotin carboxyl carrier protein: accB (ERS450000_00320); acetyl-CoA/propionyl-CoA/long-chain acyl-CoA carboxylase, biotin carboxylase, biotin carboxyl carrier protein: accA1_1 (ERS450000_03127); acetyl-CoA/propionyl-CoA carboxylase carboxyl transferase subunit: accD5_2 (ERS450000_02542).
2. Malonyl-CoA => Malonyl-[acyl-carrier protein]. Malonyl-CoA + Acyl-carrier protein <=> CoA + Malonyl-[acyl-carrier protein] (R01626, EC 2.3.1.39, 2.3.1.-). Catalysed by [acyl-carrier-protein] S-malonyltransferase: fabD (ERS450000_02545); fatty acid synthase, bacteria type: kasA_2.
3. From the substrate of step 1: Acetyl-CoA => Acetyl-[acyl-carrier protein]. Acetyl-CoA + Acyl-carrier protein <=> CoA + Acetyl-[acyl-carrier protein] (R01624, EC 2.3.1.-). Catalysed by fatty acid synthase, bacteria type: kasA_2.
4. Acetyl-[acyl-carrier protein] + Malonyl-[acyl-carrier protein] => Acetoacetyl-[acp]. Reaction R04355 (fabF, ppsC_1, kasA_2), as in step 1 of module M00083.
Alternative to steps 3-4: Acetyl-CoA + Malonyl-[acyl-carrier protein] => Acetoacetyl-[acp]. Acetyl-CoA + Malonyl-[acyl-carrier protein] <=> Acetoacetyl-[acp] + CoA + CO2 (R10707, EC 2.3.1.180). Catalysed by 3-oxoacyl-[acyl-carrier-protein] synthase III: ERS450000_00594, fabH_3 (ERS450000_04341).

Further reactions:
Hexadecanoic acid => Palmitoyl-CoA. ATP + Hexadecanoic acid + CoA <=> AMP + Palmitoyl-CoA + Diphosphate (R01280, EC 6.2.1.3). Catalysed by long-chain-fatty-acid---CoA ligase: menE_1 (ERS450000_00853), fadD_7 (ERS450000_03706), ERS450000_05226.
Acyl-[acyl-carrier protein] + Malonyl-[acyl-carrier protein] => 3-Oxoacyl-[acyl-carrier protein]. Acyl-[acyl-carrier protein] + Malonyl-[acyl-carrier protein] <=> 3-Oxoacyl-[acyl-carrier protein] + CO2 + Acyl-carrier protein (R02768, EC 2.3.1.179). Catalysed by 3-oxoacyl-[acyl-carrier-protein] synthase II: fabF, ppsC_1.
3-Oxoacyl-[acyl-carrier protein] <=> (3R)-3-Hydroxyacyl-[acyl-carrier protein]. (3R)-3-Hydroxyacyl-[acyl-carrier protein] + NADP+ <=> 3-Oxoacyl-[acyl-carrier protein] + NADPH + H+ (R02767, EC 1.1.1.100). Catalysed by 3-oxoacyl-[acyl-carrier protein] reductase: fabG_1, fabG_3, fabG_5, fabG_11, fabG_13, fabG_16, fabG_25, fabG_27.
Hexadecanoyl-[acp] + Malonyl-[acyl-carrier protein] => 3-Oxostearoyl-[acp]. Hexadecanoyl-[acp] + Malonyl-[acyl-carrier protein] <=> 3-Oxostearoyl-[acp] + Acyl-carrier protein + CO2 (R07762, EC 2.3.1.179, 2.3.1.-). Catalysed by 3-oxoacyl-[acyl-carrier-protein] synthase II: fabF, ppsC_1; fatty acid synthase, bacteria type: kasA_2.
3-Oxostearoyl-[acp] <=> (3R)-3-Hydroxyoctadecanoyl-[acyl-carrier protein]. 3-Oxostearoyl-[acp] + NADPH + H+ <=> (3R)-3-Hydroxyoctadecanoyl-[acyl-carrier protein] + NADP+ (R07763, EC 1.1.1.100, 2.3.1.-). Catalysed by 3-oxoacyl-[acyl-carrier protein] reductase: fabG_1, fabG_3, fabG_5, fabG_11, fabG_13, fabG_16, fabG_25, fabG_27; fatty acid synthase, bacteria type: kasA_2.
(3R)-3-Hydroxyoctadecanoyl-[acyl-carrier protein] <=> (2E)-Octadecenoyl-[acp]. (3R)-3-Hydroxyoctadecanoyl-[acyl-carrier protein] <=> (2E)-Octadecenoyl-[acp] + H2O (R07764, EC 2.3.1.-). Catalysed by fatty acid synthase, bacteria type: kasA_2.
(2E)-Octadecenoyl-[acp] <=> Octadecanoyl-[acyl-carrier protein]. (2E)-Octadecenoyl-[acp] + NADH + H+ <=> Octadecanoyl-[acyl-carrier protein] + NAD+ (R07765, EC 2.3.1.-). Catalysed by fatty acid synthase, bacteria type: kasA_2.
Hexadecanoyl-[acp] => Palmitoyl-CoA. Hexadecanoyl-[acp] + CoA <=> Palmitoyl-CoA + Acyl-carrier protein (R10700, EC 2.3.1.-). Catalysed by fatty acid synthase, bacteria type: kasA_2.
Long-chain fatty acid => Long-chain acyl-CoA. ATP + Long-chain fatty acid + CoA <=> AMP + Diphosphate + Long-chain acyl-CoA (R00390, EC 6.2.1.3). Catalysed by long-chain-fatty-acid---CoA ligase: menE_1, fadD_7, ERS450000_05226.
Malonyl-CoA + Acetyl-CoA => Long-chain acyl-CoA. Acetyl-CoA + n Malonyl-CoA + n NADPH + n NADH + 2n H+ <=> Long-chain acyl-CoA + n CoA + n CO2 + n NADP+ + n NAD+ + n H2O (R12328, EC 2.3.1.-). Catalysed by fatty acid synthase, bacteria type: kasA_2.

Modules complete in this genome:
beta-Oxidation, acyl-CoA synthesis (M00086)
Fatty acid biosynthesis, initiation (M00082)
Fatty acid biosynthesis, elongation (M00083)
